AGORA 1.03 Enterococcus asini ATCC 700915: Starch and sucrose metabolism
Organism: Enterococcus asini ATCC 700915
15 reactions and 15 genes.

1. Alpha-Amylase, Extracellular (Strch1 -> Strch2) (AMY1e)
   8 H2O + starch, structure 1 (1,6-{7[1,4-Glc], 4[1,4-Glc]}) → 8 D-glucose + starch, structure 2 (1,6-{2[1,4-Glc], [1,4-Glc]})  (extracellular space)

2. Oligo-1, 6-Glucosidase (Strch2 ->Strch3), Extracellular (O16G2e)
   H2O + starch, structure 2 (1,6-{2[1,4-Glc], [1,4-Glc]}) → D-glucose + Maltose  (extracellular space)

3. 1,4-beta-D-Glucan glucohydrolase (BGLA), EC 3.2.1.21, 3.2.1.74
   cellobiose + H2O → 2 D-glucose  (cytosol)
   Genes: g.30358.CDS.2326 or g.30358.CDS.644 or g.30358.CDS.750 or g.30358.CDS.917 or g.30358.CDS.1830

4. beta-glucosidase (methyl-alpha-D-glucoside) (MADGBG)
   H2O + alpha-Methyl-D-glucoside ⇌ D-glucose + methanol  (cytosol)
   Genes: g.30358.CDS.1830 or g.30358.CDS.750 or g.30358.CDS.917 or g.30358.CDS.644 or g.30358.CDS.2326

5. beta-glucosidase (MBDGBG)
   H2O + beta-Methylglucoside ⇌ D-glucose + methanol  (cytosol)
   Genes: g.30358.CDS.1830 or g.30358.CDS.917 or g.30358.CDS.750 or g.30358.CDS.644 or g.30358.CDS.2326

6. Maltose phosphorylase (MLTP4)
   Maltose + phosphate ⇌ beta D-Glucose 1-phosphate + D-glucose  (cytosol)
   Genes: (g.30358.CDS.439 or g.30358.CDS.221) and (g.30358.CDS.439 or g.30358.CDS.221)

7. alpha,alpha-Trehalose:orthophosphate beta-D-glucosyltransferase (TREGLUDR2)
   phosphate + Trehalose ⇌ beta D-Glucose 1-phosphate + D-glucose  (cytosol)
   Genes: (g.30358.CDS.221 or g.30358.CDS.439) and (g.30358.CDS.221 or g.30358.CDS.439)

8. 1,4-beta-D-Glucan glucohydrolase, reversible (BGLAr)
   cellobiose + H2O ⇌ 2 beta D-glucose  (cytosol)
   Genes: g.30358.CDS.1830 or g.30358.CDS.2326 or g.30358.CDS.644 or g.30358.CDS.917 or g.30358.CDS.750

9. glycogen synthase (ADPGlc) (GLCS1), EC 2.4.1.21
   ADP alpha-D-glucoside(2-) → ADP + Glycogen + H+  (cytosol)
   Genes: g.30358.CDS.1116

10. glycogen phosphorylase (GLCP)
   Glycogen + phosphate → D-Glucose 1-phosphate  (cytosol)
   Genes: g.30358.CDS.1168

11. 3 phospho D glyceroyl phosphate alpha D glucose 1 phosphate 6 phosphotransferase (G16BPS)
   3-Phospho-D-glyceroyl phosphate + D-Glucose 1-phosphate ⇌ 3-Phospho-D-glycerate + Alpha-D-Glucose 1,6-bisphosphate  (cytosol)
   Genes: g.30358.CDS.660

12. trehalose 6-phosphate:phosphate b-D-glucosyltransferase (TRE6PPGT)
   phosphate + alpha,alpha-Trehalose 6-phosphate ⇌ D-Glucose 1-phosphate + D-Glucose 6-phosphate  (cytosol)
   Genes: g.30358.CDS.1101 or g.30358.CDS.381

13. Alpha-Glucosidase (MALT), EC 3.2.1.20
   H2O + Maltose → 2 D-glucose  (cytosol)
   Genes: g.30358.CDS.620 or g.30358.CDS.1091

14. maltose-6-phosphate hydrolase (MALT6PH)
   H2O + Maltose 6-phosphate → D-Glucose 6-phosphate + D-glucose  (cytosol)

15. maltose O-acetyltransferase (MALTATr), EC 2.3.1.79
   Acetyl-CoA + Maltose ⇌ Acetyl-maltose + CoA  (cytosol)
   Genes: g.30358.CDS.1262